One subsystem of 246787.511 (emmamglass/ProbioticsAndWomensHealth), a genome-scale metabolic model of Bacteroides cellulosilyticus: 20 reactions and 27 genes.
The model file names no subsystems; reactions are grouped by the subsystem or pathway that their identifiers have in BiGG, VMH, KEGG or MetaCyc, so a group may be only a fragment of its pathway.
The model names genes by KEGG entries, such as salx:SALLE_v1c03860. These are probably homologs, not this organism's own genes.

1. Phosphoglucomutase, EC 5.4.2.2, 5.4.2.7
   Ribose 1-phosphate <-> alpha-D-Ribose 5-phosphate  (cytosol)
   Genes: salx:SALLE_v1c03860 or bcel:BcellWH2_05137

2. Transketolase, EC 2.2.1.1
   D-Xylulose5-phosphate + alpha-D-Ribose 5-phosphate <-> Glyceraldehyde3-phosphate + Sedoheptulose7-phosphate  (cytosol)
   Genes: bcel:BcellWH2_00937

3. 2-Dehydro-3-Deoxy-D-Gluconate-6-Phosphate D-Glyceraldehyde-3-Phosphate-Lyase, EC 4.1.2.-, 4.1.2.14
   2-Keto-3-deoxy-6-phosphogluconate <-> Glyceraldehyde3-phosphate + Pyruvate  (cytosol)
   Genes: bcel:BcellWH2_05214

4. Transaldolase, EC 2.2.1.2
   Sedoheptulose7-phosphate + Glyceraldehyde3-phosphate <-> D-fructose-6-phosphate + D-Erythrose4-phosphate  (cytosol)
   Genes: bcel:BcellWH2_01245

5. D-Fructose 6-phosphate:D-glyceraldehyde-3-phosphate glycolaldehyde transferase, EC 2.2.1.1
   D-Xylulose5-phosphate + D-Erythrose4-phosphate <-> Glyceraldehyde3-phosphate + 6-O-phosphonato-beta-D-fructofuranose  (cytosol)
   Genes: bcel:BcellWH2_00937

6. 2-Deoxy-D-Ribose-5-Phosphate Acetaldehyde-Lyase (D-Glyceraldehyde-3-Phosphate-Forming), EC 4.1.2.4
   deoxyribose-5-phosphate <-> Acetaldehyde + Glyceraldehyde3-phosphate  (cytosol)
   Genes: bcel:BcellWH2_02679

7. ATP:2-dehydro-3-deoxy-D-gluconate 6-phosphotransferase, EC 2.7.1.45
   ATP + 2-keto-3-deoxygluconate <-> 2-Dehydro-3-deoxy-D-galactonate 6-phosphate + ADP + H+  (cytosol)
   Genes: bcel:BcellWH2_05212 or bcel:BcellWH2_01150

8. ATP:(R)-glycerate 2-phosphotransferase, EC 2.7.1.-, 2.7.1.165, 2.7.1.31
   Glycerate + ATP <-> 2-Phospho-D-glycerate + ADP + H+  (cytosol)
   Genes: bcel:BcellWH2_00599

9. Ribokinase, EC 2.7.1.15
   D-Ribose + ATP <-> ADP + H+ + ribose-5-phosphate  (cytosol)
   Genes: mcub:MCBB_0481 or blb:BBMN68_1799 or bcel:BcellWH2_00732 or pao:Pat9b_0005 or mbj:KQ51_01759

10. 5-phosphoribose isomerase, EC 5.3.1.6
   ribose-5-phosphate <-> D-Ribulose5-phosphate  (cytosol)
   Genes: bcel:BcellWH2_00938 or pcay:FRD00_24375 or bcel:BcellWH2_00094

11. Phosphogluconate Dehydrogenase (Decarboxylating), EC 1.1.1.351, 1.1.1.44
   6-Phospho-D-gluconate + NADP <-> NADPH + CO2 + D-Ribulose5-phosphate  (cytosol)
   Genes: bcel:BcellWH2_00673

12. Erythrose-4-Phosphate Epimerase, EC 5.1.3.1
   D-Ribulose5-phosphate <-> D-Xylulose5-phosphate  (cytosol)
   Genes: bcel:BcellWH2_01729

13. 5-phosphoribose pyrophosphorylase, EC 2.7.6.1
   ATP + ribose-5-phosphate <-> AMP + H+ + PRPP  (cytosol)
   Genes: bcel:BcellWH2_00049

14. Deoxyribokinase, EC 2.7.1.15
   deoxyribose-5-phosphate + ADP + H+ <-> Thyminose + ATP  (cytosol)
   Genes: mcub:MCBB_0481 or blb:BBMN68_1799 or bcel:BcellWH2_00732 or pao:Pat9b_0005 or mbj:KQ51_01759

15. D-glucose:ubiquinone oxidoreductase, EC 1.1.5.2
   Q + ALPHA-D-GLUCOSE <-> Gluconolactone + QH2  (cytosol)
   Genes: rhoz:GXP67_09795

16. beta-D-Glucose:NADP+ 1-oxoreductase, EC 1.1.1.119, 1.1.1.47
   NADP + beta-D-Glucose <-> NADPH + H+ + Gluconolactone  (cytosol)
   Genes: hlm:DV707_14875

17. beta-D-Glucose:NAD+ 1-oxoreductase, EC 1.1.1.118, 1.1.1.47
   NAD + beta-D-Glucose <-> NADH + H+ + Gluconolactone  (cytosol)
   Genes: hlm:DV707_14875

18. D-Glucono-1,5-lactone lactonohydrolase, EC 3.1.1.17
   H2O + Gluconolactone <-> GLCN + H+  (cytosol)
   Genes: psl:Psta_4204

19. 6-phosphoglucose dehydrogenase, EC 1.1.1.49
   NADP + beta-D-Glucose 6-phosphate <-> NADPH + H+ + 6-phospho-D-glucono-1-5-lactone  (cytosol)
   Genes: bcel:BcellWH2_00672

20. 6-Phosphogluconolactonase, EC 3.1.1.31
   6-phospho-D-glucono-1-5-lactone + H2O <-> H+ + 6-Phospho-D-gluconate  (cytosol)
   Genes: scc:Spico_0154 or bcel:BcellWH2_04480 or bcel:BcellWH2_00671

Subsystem: Pentose phosphate pathway